Pathway: Methane metabolism - Escherichia coli O9 HS (commensal)
KEGG pathway ecx00680
Organism: Escherichia coli O9 HS (commensal) (Prokaryotes > Bacteria > Enterobacteria > Escherichia)
The steps and any description are KEGG's general ones. This genome's genes are matched to them by orthology.
Class: Metabolism > Energy metabolism

Methane is metabolized principally by methanotrophs and methanogens in the global carbon cycle. Methanotrophs consume methane as the only source of carbon, while methanogens produce methane as a metabolic byproduct. Methylotrophs, which are microorganisms that can obtain energy for growth by oxidizing one-carbon compounds, such as methanol and methane, are situated between methanotrophs and methanogens. Methanogens can obtain energy for growth by converting a limited number of substrates to methane under anaerobic conditions. Three types of methanogenic pathways are known: CO2 to methane, methanol to methane, and acetate to methane. Methanogens use 2-mercaptoethanesulfonate (CoM; coenzyme M) as the terminal methyl carrier in methanogenesis and have four enzymes for CoM biosynthesis. Coenzyme B-Coenzyme M heterodisulfide reductase (Hdr), requiring for the final reaction steps of methanogenic pathway, is divided into two types: cytoplasmic HdrABC in most methanogens and membrane-bound HdrED in Methanosarcina species. In methanotrophs and methyltrophs methane is oxidized to form formaldehyde, which is at the diverging point for further oxidation to CO2 for energy source and assimilation for biosynthesis. There are three pathways that convert formaldehyde to C2 or C3 compounds: serine pathway, ribulose monophosphate pathway, and xylulose monophosphate pathway. The first two pathways are found in prokaryotes and the third is found in yeast. As a special case of methylotrophs, various amines can be used as carbon sources in trimethylamine metabolism.

Serine biosynthesis, glycerate-3P => serine (module M00020, complete in this genome):
1) 3-Phospho-D-glycerate => 3-Phosphonooxypyruvate. 3-Phospho-D-glycerate + NAD+ <=> 3-Phosphonooxypyruvate + NADH + H+ (R01513, EC 1.1.1.95). Catalysed by D-3-phosphoglycerate dehydrogenase / 2-oxoglutarate reductase: serA (EcHS_A3071).
2) 3-Phosphonooxypyruvate => O-Phospho-L-serine. O-Phospho-L-serine + 2-Oxoglutarate <=> 3-Phosphonooxypyruvate + L-Glutamate (R04173, EC 2.6.1.52). Catalysed by phosphoserine aminotransferase: serC (EcHS_A1013).
3) O-Phospho-L-serine => L-Serine. O-Phospho-L-serine + H2O <=> L-Serine + Orthophosphate (R00582, EC 3.1.3.3). Catalysed by phosphoserine phosphatase: serB (EcHS_A4623).

Formaldehyde assimilation, xylulose monophosphate pathway (module M00344, partly present):
1) Formaldehyde => Glycerone. Reaction R01440. No gene is listed for this step.
2) Glycerone => Glycerone phosphate. Reaction R01011. No gene is listed for this step.
3) Glycerone phosphate <=> D-Fructose 1,6-bisphosphate. D-Fructose 1,6-bisphosphate <=> Glycerone phosphate + D-Glyceraldehyde 3-phosphate (R01068, EC 4.1.2.13). Catalysed by fructose-bisphosphate aldolase, class II: fbaA (EcHS_A3083); fructose-bisphosphate aldolase, class I: fbaB (EcHS_A2233).
4) D-Fructose 1,6-bisphosphate => D-Fructose 6-phosphate. D-Fructose 1,6-bisphosphate + H2O <=> D-Fructose 6-phosphate + Orthophosphate (R00762, EC 3.1.3.11). Catalysed by fructose-1,6-bisphosphatase II: glpX1 (EcHS_A4156), glpX2 (EcHS_A3088); fructose-1,6-bisphosphatase I: fbp (EcHS_A4485).

Further reactions:
  Glycine => L-Serine. 5,10-Methylenetetrahydrofolate + Glycine + H2O <=> Tetrahydrofolate + L-Serine (R00945, EC 2.1.2.1). Catalysed by glycine hydroxymethyltransferase: glyA (EcHS_A2704).
  2-Phospho-D-glycerate <=> Phosphoenolpyruvate. 2-Phospho-D-glycerate <=> Phosphoenolpyruvate + H2O (R00658, EC 4.2.1.11). Catalysed by enolase 1/2/3: eno (EcHS_A2923).
  Phosphoenolpyruvate => Oxaloacetate. Orthophosphate + Oxaloacetate <=> H2O + Phosphoenolpyruvate + CO2 (R00345, EC 4.1.1.31). Catalysed by phosphoenolpyruvate carboxylase: ppc (EcHS_A4190).
  Oxaloacetate => (S)-Malate. (S)-Malate + NAD+ <=> Oxaloacetate + NADH + H+ (R00342, EC 1.1.1.37). Catalysed by malate dehydrogenase: mdh (EcHS_A3425).
  Acetate <=> Acetyl phosphate. ATP + Acetate <=> ADP + Acetyl phosphate (R00315, EC 2.7.2.1). Catalysed by acetate kinase: ackA (EcHS_A2446).
  Acetyl phosphate <=> Acetyl-CoA. Acetyl-CoA + Orthophosphate <=> CoA + Acetyl phosphate (R00230, EC 2.3.1.8). Catalysed by phosphate acetyltransferase: pta1 (EcHS_A2447).
  Acetate <=> Acetyl-CoA. ATP + Acetate + CoA <=> AMP + Diphosphate + Acetyl-CoA (R00235, EC 6.2.1.1). Catalysed by acetyl-CoA synthetase: acsA (EcHS_A4314).
  (2R)-3-Sulfolactate => 3-Sulfopyruvate. (2R)-3-Sulfolactate + NAD+ <=> 3-Sulfopyruvate + NADH + H+ (R07136, EC 1.1.1.37). Catalysed by malate dehydrogenase: mdh.
  D-Fructose 6-phosphate => D-Fructose 1,6-bisphosphate. ATP + D-Fructose 6-phosphate <=> ADP + D-Fructose 1,6-bisphosphate (R00756, EC 2.7.1.11). Catalysed by 6-phosphofructokinase 1: pfkA (EcHS_A4146); 6-phosphofructokinase 2: pfkB (EcHS_A1804).
  L-Serine => 5,10-Methylenetetrahydromethanopterin. L-Serine + 5,6,7,8-Tetrahydromethanopterin <=> 5,10-Methylenetetrahydromethanopterin + Glycine + H2O (R09099, EC 2.1.2.1). Catalysed by glycine hydroxymethyltransferase: glyA.
  2-Phospho-D-glycerate <=> 3-Phospho-D-glycerate (R01518, EC 5.4.2.11, 5.4.2.12). Catalysed by 2,3-bisphosphoglycerate-dependent phosphoglycerate mutase: gpmA (EcHS_A0809); 2,3-bisphosphoglycerate-independent phosphoglycerate mutase: gpmI (EcHS_A3824); 2,3-bisphosphoglycerate-dependent phosphoglycerate mutase: EcHS_A4631.
  Formate => CO2. Formate + NAD+ <=> H+ + CO2 + NADH (R00519, EC 1.17.1.9). Catalysed by formate dehydrogenase major subunit: fdoG (EcHS_A4122); formate dehydrogenase iron-sulfur subunit: fdoH (EcHS_A4121); formate dehydrogenase subunit gamma: fdoI (EcHS_A4120).
  CO2 => Formate. CO2 + Hydrogen <=> Formate (R12754, EC 1.17.98.5). Catalysed by formate dehydrogenase (hydrogenase) / hydrogen-dependent carbon dioxide reductase: fdhF (EcHS_A4324).
  Pyruvate => Phosphoenolpyruvate. ATP + Pyruvate + H2O <=> AMP + Phosphoenolpyruvate + Orthophosphate (R00199, EC 2.7.9.2). Catalysed by pyruvate, water dikinase: ppsA (EcHS_A1781).
  S-(Hydroxymethyl)glutathione => S-Formylglutathione. S-(Hydroxymethyl)glutathione + NAD+ <=> S-Formylglutathione + NADH + H+ (R06983, EC 1.1.1.284). Catalysed by S-(hydroxymethyl)glutathione dehydrogenase / alcohol dehydrogenase: adhC (EcHS_A0421).
  S-Formylglutathione => Formate. S-Formylglutathione + H2O <=> Formate + Glutathione (R00527, EC 3.1.2.12). Catalysed by S-formylglutathione hydrolase: fghA1 (EcHS_A2288), fghA2 (EcHS_A0420).
  Trimethylamine N-oxide => Trimethylamine. Trimethylamine + 2 Ferricytochrome c + H2O <=> Trimethylamine N-oxide + 2 Ferrocytochrome c + 2 H+ (R02560, EC 1.7.2.3). Catalysed by trimethylamine-N-oxide reductase (cytochrome c): torA (EcHS_A1108); trimethylamine-N-oxide reductase (cytochrome c): torZ (EcHS_A1967).

Other genes on the map:
  torC (EcHS_A1107): cytochrome c-type protein torC [K03532]
  torD (EcHS_A1109): chaperone protein TorD [K03533]
  torY (EcHS_A1968): trimethylamine N-oxide reductase III, c-type cytochrome subunit TorY [K07821]

Modules complete in this genome:
  Serine biosynthesis, glycerate-3P => serine (M00020)
